AGORA2 Alloscardovia omnicolens DSM 21503: Arginine and proline metabolism
Organism: Alloscardovia omnicolens DSM 21503
10 reactions and 10 genes.

reaction | equation | compartment | EC | gene rule | PMID
5DOAN: 5-deoxyadenosine nuclosidase | 5-Deoxyadenosine + H2O => 5-deoxyribose + Adenine | cytosol | - | - | -
ACOTA: acetylornithine transaminase | N(2)-acetyl-L-ornithine + 2-Oxoglutarate <=> 2-acetamido-5-oxopentanoate + L-glutamate | cytosol | 2.6.1.11 | G464_RS0101910 | -
GLU5K: glutamate 5-kinase | ATP + L-glutamate => ADP + L-Glutamate 5-phosphate | cytosol | 2.7.2.11 | proB [G464_RS0105580] | -
G5SDr: Glutamate-5-semialdehyde dehydrogenase, reversible | L-Glutamate 5-phosphate + H+ + NADPH <=> L-Glutamate 5-semialdehyde + NADP+ + phosphate | cytosol | 1.2.1.41 | G464_RS0101840 | -
ORNTAC: ornithine transacetylase | N(2)-acetyl-L-ornithine + L-glutamate <=> N-acetyl-L-glutamate(2-) + Ornithine | cytosol | 2.3.1.35 | argJ [G464_RS0101920] | -
ACGK: acetylglutamate kinase | N-acetyl-L-glutamate(2-) + ATP => N-acetyl-L-gamma-glutamyl phosphate(3-) + ADP | cytosol | 2.7.2.8 | argB [G464_RS0101915] | -
EHGLAT: L-Erythro-4-Hydroxyglutamate:2-Oxoglutarate Aminotransferase | 2-Oxoglutarate + erythro-4-hydroxy-L-glutamate(1-) => 4-hydroxy-2-oxoglutarate(2-) + L-glutamate | cytosol | 2.6.1.1 | G464_RS0105585 or G464_RS0104265 | -
MTAN: methylthioadenosine nucleosidase | 5-Methylthioadenosine + H2O => 5-Methylthio-D-ribose + Adenine | cytosol | 3.2.2.16 | (mtnN [G464_RS0107240] or G464_RS0102300) and (G464_RS0102300 or mtnN [G464_RS0107240]) | -
P5CRyr: L-ProlineNADP+ 5-oxidoreductase | NADP+ + L-proline <=> 1-Pyrroline-5-carboxylate + 2 H+ + NADPH | cytosol | 1.5.1.2 | proC [G464_RS0106030] | -
PRO1x: L-ProlineNAD+ 5-Oxidoreductase | NAD+ + L-proline => 1-Pyrroline-5-carboxylate + 2 H+ + NADH | cytosol | 1.5.1.2, 1.5.99.8 | proC [G464_RS0106030] | -